Results_151006_Aerobic_0.25_iMM904_NADcorrected_1127_FTHFLm_Rintala_Aerobic_g_m_n_c (tlawrence3/Tasmanian-Devil): Inositol phosphate metabolism
Organism: Saccharomyces cerevisiae S288C
3 reactions and 2 genes.
The model file names no subsystems; reactions are grouped by the subsystem or pathway that their identifiers have in BiGG, VMH, KEGG or MetaCyc, so a group may be only a fragment of its pathway.

1. Myo Inositol 1 phosphate synthase (R_MI1PS), EC 5.5.1.4
   D Glucose 6 phosphate -> 1D myo Inositol 1 phosphate  (cytosol)
   Genes: INO1 [YJL153C]

2. 5 diphosphoinositol 1 2 3 4 6 pentakisphosphate diphosphohydrolase (R_PMI12346PH), EC 3.6.1.52
   5 Diphosphoinositol pentakisphosphate -> myo Inositol hexakisphosphate  (cytosol)
   Genes: DDP1 [YOR163W]

3. Diphosphoinositol 1 3 4 6 tetrakisphosphate diphosphohydrolase (R_PMI1346PH)
   Diphosphoinositol_tetrakisphosphate -> 1D myo Inositol 1 3 4 5 6 pentakisphosphate  (cytosol)
   Genes: DDP1 [YOR163W]